AGORA 1.03 Bacteroides eggerthii DSM 20697: Heparan sulfate degradation
Organism: Bacteroides eggerthii DSM 20697
16 reactions.

1. Heparin Lyase I, extracellular (HEPARL1_e)
   2 Water + heparan sulfate proteoglycan => Glucosamine 2,6-sulfate + 2 proton + Product 1 HEPARL1_e, IdoA-GlcN2,6diS-GlcA-GlcN2,3,6triS + Product 2 HEPARL1_e, IdoA2S-GlcN2,6diS-IdoA2S-GlcNAc3S-GlcA-Gal-Gal-Xyl-L-Ser (protein)  (extracellular space)

2. N-sulfoglucosamine sulfohydrolase, heparin degradation (GAM2STASE_HS1)
   Glucosamine 2,6-sulfate + 2 Water => D-Glucosamine + proton + 2 sulfate  (extracellular space)

3. Iduronidase, heparin degradation (IDOURASE_HS1)
   Water + Product 1 HEPARL1_e, IdoA-GlcN2,6diS-GlcA-GlcN2,3,6triS => Product IDOURASE_HS1, GlcN2,6diS-GlcA-GlcN2,3,6triS + L-iduronate  (extracellular space)

4. N-acetylglucosamine-6-sulfatase, heparin degradation (AS6TASE_HS1)
   2 Water + Product IDOURASE_HS1, GlcN2,6diS-GlcA-GlcN2,3,6triS => 2 proton + Product AS6TASE_HS1, GlcN2S-GlcA-GlcN2,3diS + 2 sulfate  (extracellular space)

5. N-acetylglucosamine-3-sulfatase, heparin degradation (AS3TASE_HS1)
   Water + Product AS6TASE_HS1, GlcN2S-GlcA-GlcN2,3diS => proton + Product AS3TASE_HS1, GlcN2S-GlcA-GlcN2S + sulfate  (extracellular space)

6. N-sulfoglucosamine sulfohydrolase, heparin degradation (GAM2STASE_HS2)
   2 Water + Product AS3TASE_HS1, GlcN2S-GlcA-GlcN2S => 2 proton + Product GAM2STASE_HS2, GlcN-GlcA-GlcN + 2 sulfate  (extracellular space)

7. Alpha-N-acetylglucosaminidase, heparin degradation (GLCNACASE_HS1)
   2 Water + 2 proton + Product GAM2STASE_HS2, GlcN-GlcA-GlcN => 2 D-Glucosamine + D-glucuronate  (extracellular space)

8. Iduronate 2-sulfatase, heparin degradation (IS2TASE_HS1)
   2 Water + Product 2 HEPARL1_e, IdoA2S-GlcN2,6diS-IdoA2S-GlcNAc3S-GlcA-Gal-Gal-Xyl-L-Ser (protein) => 4 proton + Product IS2TASE_HS1, IdoA-GlcN2,6diS-IdoA-GlcNAc3S-GlcA-Gal-Gal-Xyl-L-Ser (protein) + 2 sulfate  (extracellular space)

9. Iduronidase, heparin degradation (IDOURASE_HS2)
   Water + Product IS2TASE_HS1, IdoA-GlcN2,6diS-IdoA-GlcNAc3S-GlcA-Gal-Gal-Xyl-L-Ser (protein) => Product IDOURASE_HS2, GlcN2,6diS-IdoA-GlcNAc3S-GlcA-Gal-Gal-Xyl-L-Ser (protein) + L-iduronate  (extracellular space)

10. N-acetylglucosamine-6-sulfatase, heparin degradation (AS6TASE_HS2)
   Water + Product IDOURASE_HS2, GlcN2,6diS-IdoA-GlcNAc3S-GlcA-Gal-Gal-Xyl-L-Ser (protein) => proton + Product AS6TASE_HS2, GlcN2S-IdoA-GlcNAc3S-GlcA-Gal-Gal-Xyl-L-Ser (protein) + sulfate  (extracellular space)

11. N-acetylglucosamine-3-sulfatase, heparin degradation (AS3TASE_HS2)
   Water + Product AS6TASE_HS2, GlcN2S-IdoA-GlcNAc3S-GlcA-Gal-Gal-Xyl-L-Ser (protein) => proton + Product AS3TASE_HS2, GlcN2S-IdoA-GlcNAc-GlcA-Gal-Gal-Xyl-L-Ser (protein) + sulfate  (extracellular space)

12. N-sulfoglucosamine sulfohydrolase, heparin degradation (GAM2STASE_HS3)
   Water + Product AS3TASE_HS2, GlcN2S-IdoA-GlcNAc-GlcA-Gal-Gal-Xyl-L-Ser (protein) => proton + Product GAM2STASE_HS3, GlcN-IdoA-GlcNAc-GlcA-Gal-Gal-Xyl-L-Ser (protein) + sulfate  (extracellular space)

13. Alpha-N-acetylglucosaminidase, heparin degradation (GLCNACASE_HS2)
   Water + proton + Product GAM2STASE_HS3, GlcN-IdoA-GlcNAc-GlcA-Gal-Gal-Xyl-L-Ser (protein) => D-Glucosamine + Product GLCNACASE_HS2, GlcA-GlcNAc-IdoA-Gal-Gal-Xyl-L-Ser (protein)  (extracellular space)

14. Beta-glucuronidase, heparin degradation (GLCAASE_HSe)
   Water + Product GLCNACASE_HS2, GlcA-GlcNAc-IdoA-Gal-Gal-Xyl-L-Ser (protein) => D-glucuronate + Product GLCAASE_HS, GlcNAc-IdoA-Gal-Gal-Xyl-L-Ser (protein)  (extracellular space)

15. Iduronidase, heparin degradation (IDOURASE_HS3)
   Water + Product GLCNACASE_HS3, IdoA-Gal-Gal-Xyl-L-Ser (protein) => Product IDOURASE_HS3, Gal-Gal-Xyl-L-Ser (protein) + L-iduronate  (extracellular space)

16. Extracellular beta-galactosidase, heparin degradation (GALASE_HSe)
   2 Water + Product IDOURASE_HS3, Gal-Gal-Xyl-L-Ser (protein) => 2 D-Galactose + Undegradable product GALASE_HS, Xyl-L-Ser (protein)  (extracellular space)